AGORA2 Streptococcus agalactiae CCUG 91: Glutamate metabolism
Organism: Streptococcus agalactiae CCUG 91
5 reactions and 5 genes.

reaction | equation | compartment | EC | gene rule | PMID
ALATA_L: L-Alanine Transaminase | 2-Oxoglutarate + L-alanine <=> L-glutamate + Pyruvate | cytosol | 2.6.1.2 | 1105252.3.1872.peg | -
G1PT: ATP:L-glutamate 1-phosphotransferase | ATP + L-glutamate + H+ <=> ADP + L-Glutamyl 1-phosphate | cytosol | - | QOR44_RS08600 [WP_001096753.1] or SAG0049_RS112460 | -
GLNS: Glutamine Synthetase | ATP + L-glutamate + Ammonium => ADP + L-glutamine + H+ + phosphate | cytosol | 6.3.1.2 | 1105252.3.1955_18.peg | -
GLUR: glutamate racemase | D-Glutamate <=> L-glutamate | cytosol | 5.1.1.3 | 1105252.3.1800.peg | -
P5CD: 1-pyrroline-5-carboxylate dehydrogenase | 1-Pyrroline-5-carboxylate + 2 H2O + NAD+ => L-glutamate + H+ + NADH | cytosol | 1.5.1.12 | - | -

Genes: 1105252.3.1872.peg, QOR44_RS08600, SAG0049_RS112460, 1105252.3.1955_18.peg, 1105252.3.1800.peg